AGORA2 Salmonella enterica subsp enterica serovar Agona str 49 E 09: Vitamin A metabolism
Organism: Salmonella enterica subsp enterica serovar Agona str 49 E 09
4 reactions and 8 genes.

1. Retinol Dehydrogenase (All-Trans), EC 1.1.1.1, 1.1.1.105
   Nicotinamide adenine dinucleotide + All-trans-Retinol <-> proton + Nicotinamide adenine dinucleotide - reduced + All-trans-Retinal  (cytosol)
   Genes: WP_000152567.1 or WP_000864936.1 or SA49_RS22390 or SA49_RS17815 or SA49_RS16915

2. Retinol Isomerase (11-Cis), EC 5.2.1.7
   All-trans-Retinol <-> 11-cis-retinol  (cytosol)
   Genes: WP_001216339.1

3. Long-Chain-Alcohol O-Fatty-Acyltransferase, EC 2.3.1.75, 2.3.1.76, 2.3.1.135
   Palmitoyl-CoA (n-C16:0CoA) + 11-cis-retinol <-> 11-Cis-Retinyl-Palmitate + Coenzyme A  (cytosol)
   Genes: WP_000086692.1 or SA49_RS09745

4. Acyl-CoA:retinol O-acyltransferase
   Acyl coenzyme A + All-trans-Retinol <-> Retinyl Ester + Coenzyme A + proton  (cytosol)
   Genes: SA49_RS09745 or WP_000086692.1

Genes: WP_000086692.1, SA49_RS09745, WP_000152567.1, WP_000864936.1, SA49_RS22390, SA49_RS17815, SA49_RS16915, WP_001216339.1